One subsystem of Escherichia coli W3110 (ModelSEED/ProjectNotebooks), a genome-scale metabolic model of Escherichia coli str. K-12 substr. W3110: 6 reactions and 4 genes.
The model file names no subsystems; reactions are grouped by the subsystem or pathway that their identifiers have in BiGG, VMH, KEGG or MetaCyc, so a group may be only a fragment of its pathway.

- H2O + L-Ascorbate 6-phosphate → 3-keto-L-gulonate-6-phosphate in the cytosol. L-ascorbate 6-phosphate lactonase (EC 3.1.1.-), encoded by peg_4028.
- D-Mucic acid → 5-Dehydro-4-deoxy-D-glucarate + H2O in the cytosol. D-galactarate hydro-lyase (EC 4.2.1.42), encoded by peg_3010.
- 5-Dehydro-4-deoxy-D-glucarate ⇌ Pyruvate + Tartronate semialdehyde in the cytosol. 5-Dehydro-4-deoxy-D-glucarate tartronate-semialdehyde-lyase (EC 4.1.2.20), encoded by peg_3008.
- Pyruvate + Tartronate semialdehyde ⇌ 2-Dehydro-3-deoxy-D-glucarate in the cytosol. rxn02346 (EC 4.1.2.20), encoded by peg_3008.
- D-Glucarate → H2O + 2-Dehydro-3-deoxy-D-glucarate in the cytosol. D-glucarate hydro-lyase (EC 4.2.1.40), encoded by peg_2689.
- D-Glucarate → 5-Dehydro-4-deoxy-D-glucarate + H2O in the cytosol. D-Glucarate hydro-lyase (EC 4.2.1.40), encoded by peg_2689.

Subsystem: Ascorbate and aldarate metabolism